Cardiolipin Biosynthesis CL(22:5(4Z,7Z,10Z,13Z,16Z)/22:5(4Z,7Z,10Z,13Z,16Z)/20:5(5Z,8Z,11Z,14Z,17Z)/18:2(9Z,12Z)) (SMP0340854)

Organism: Mus musculus
Category: Metabolite Pathway / Metabolic

Summary:
Cardiolipin (CL) is an important component of the inner mitochondrial membrane where it constitutes about 20% of the total lipid composition. It is essential for the optimal function of numerous enzymes that are involved in mitochondrial energy metabolism (Wikipedia). Cardiolipin biosynthesis occurs mainly in the mitochondria, but there also exists an alternative synthesis route for CDP-diacylglycerol that takes place in the endoplasmic reticulum. This second route may supplement this pathway. All membrane-localized enzymes are coloured dark green in the image. First, dihydroxyacetone phosphate (or glycerone phosphate) from glycolysis is used by the cytosolic enzyme glycerol-3-phosphate dehydrogenase [NAD(+)] to synthesize sn-glycerol 3-phosphate. Second, the mitochondrial outer membrane enzyme glycerol-3-phosphate acyltransferase esterifies an acyl-group to the sn-1 position of sn-glycerol 3-phosphate to form 1-acyl-sn-glycerol 3-phosphate (lysophosphatidic acid or LPA). Third, the enzyme 1-acyl-sn-glycerol-3-phosphate acyltransferase converts LPA into phosphatidic acid (PA or 1,2-diacyl-sn-glycerol 3-phosphate) by esterifying an acyl-group to the sn-2 position of the glycerol backbone. PA is then transferred to the inner mitochondrial membrane to continue cardiolipin synthesis. Fourth, magnesium-dependent phosphatidate cytidylyltransferase catalyzes the conversion of PA into CDP-diacylglycerol. Fifth, CDP-diacylglycerol--glycerol-3-phosphate 3-phosphatidyltransferase synthesizes phosphatidylglycerophosphate (PGP). Sixth, phosphatidylglycerophosphatase and protein-tyrosine phosphatase dephosphorylates PGP to form phosphatidylglycerol (PG). Last, cardiolipin synthase catalyzes the synthesis of cardiolipin by transferring a phosphatidyl group from a second CDP-diacylglycerol to PG. It requires a divalent metal cation cofactor.

Reactions among these elements:
1. Dihydroxyacetone phosphate + NADH => Glycerol 3-phosphate + NAD; catalysed by Glycerol-3-phosphate dehydrogenase [NAD(+)], cytoplasmic (Gpd1)
2. Osbondoyl-CoA + Glycerol 3-phosphate => Coenzyme A + LysoPA(22:5(4Z,7Z,10Z,13Z,16Z)/0:0); catalysed by Glycerol-3-phosphate acyltransferase (Gpam)
3. LysoPA(22:5(4Z,7Z,10Z,13Z,16Z)/0:0) + Osbondoyl-CoA => PA(22:5(4Z,7Z,10Z,13Z,16Z)/22:5(4Z,7Z,10Z,13Z,16Z)) + Coenzyme A; catalysed by 1-Acyl-sn-glycerol-3-phosphate acyltransferase epsilon (Agpat5)
4. Cytidine triphosphate + PA(22:5(4Z,7Z,10Z,13Z,16Z)/22:5(4Z,7Z,10Z,13Z,16Z)) => Pyrophosphate + CDP-DG(22:5(4Z,7Z,10Z,13Z,16Z)/22:5(4Z,7Z,10Z,13Z,16Z)); catalysed by Phosphatidate cytidylyltransferase 2 (Cds2)
5. CDP-DG(22:5(4Z,7Z,10Z,13Z,16Z)/22:5(4Z,7Z,10Z,13Z,16Z)) + Glycerol 3-phosphate => PGP(22:5(4Z,7Z,10Z,13Z,16Z)/22:5(4Z,7Z,10Z,13Z,16Z)) + Cytidine monophosphate; catalysed by CDP-diacylglycerol--glycerol-3-phosphate 3-phosphatidyltransferase, mitochondrial (Pgs1)

Proteins:
Glycerol-3-phosphate dehydrogenase [NAD(+)], cytoplasmic (Gpd1, P13707); Glycerol-3-phosphate dehydrogenase [NAD(+)], cytoplasmic (Gpd1, Q5DTS5); 1-Acyl-sn-glycerol-3-phosphate acyltransferase epsilon (Agpat5, Q9D1E8); 1-acyl-sn-glycerol-3-phosphate acyltransferase epsilon (Agpat5, Q8CGN6); Phosphatidate cytidylyltransferase 2 (Cds2, Q99L43); Phosphatidate cytidylyltransferase 2 (Cds2, Q6NSU1); CDP-diacylglycerol--glycerol-3-phosphate 3-phosphatidyltransferase, mitochondrial (Pgs1, Q8BHF7); CDP-diacylglycerol--glycerol-3-phosphate 3-phosphatidyltransferase, mitochondrial (Pgs1, Q8R4R7); Phosphatidylglycerophosphatase and protein-tyrosine phosphatase 1 (Ptpmt1, Q66GT5); Phosphatidylglycerophosphatase and protein-tyrosine phosphatase 1 (Ptpmt1, Q9D622); Glycerol-3-phosphate acyltransferase; Cardiolipin synthase

Genes in the diagram:
Gpam, Crls1

Metabolites:
CDP-DG(22:5(4Z,7Z,10Z,13Z,16Z)/22:5(4Z,7Z,10Z,13Z,16Z)); Coenzyme A; Cytidine monophosphate; Cytidine triphosphate; Dihydroxyacetone phosphate; Glycerol 3-phosphate; Hydrogen Ion; LysoPA(22:5(4Z,7Z,10Z,13Z,16Z)/0:0); NAD; NADH; Osbondoyl-CoA; PA(22:5(4Z,7Z,10Z,13Z,16Z)/22:5(4Z,7Z,10Z,13Z,16Z)); PG(16:0/16:0); PGP(22:5(4Z,7Z,10Z,13Z,16Z)/22:5(4Z,7Z,10Z,13Z,16Z)); Phosphate; Pyrophosphate; Water

References:
PMID 3027100, PMID 3755721, PMID 3015943, PMID 1721057, PMID 16682971, PMID 16141072